Exchange/demand reaction in Staphylococcus aureus subsp aureus MRSA252
Subsystem of AGORA2 Staphylococcus aureus subsp aureus MRSA252, a genome-scale metabolic model of Staphylococcus aureus subsp aureus MRSA252, version 2.01. It holds 184 reactions and 111 genes.

- ATP + H2O → ADP + H+ + phosphate in the cytosol. Demand for ATP, Cytosolic, no gene assigned.
- → DNA replication in the cytosol. DNA replication, encoded by SAR_RS10425 and SAR_RS10420 and SAR_RS02380 and SAR_RS09020 and SAR_RS06180 and (SAR_RS01825 or SAR_RS11390) and SAR_RS06265 and unknown gene and SAR_RS00025 and SAR_RS02440 and SAR_RS00030 and SAR_RS08395 and SAR_RS09115 and SAR_RS08045 and SAR_RS00010 and SAR_RS06975 and SAR_RS00005 and SAR_RS06970 and SAR_RS07580 and SAR_RS06065 and unknown gene and SAR_RS08515 and SAR_RS08040.
- → Protein biosynthesis in the cytosol. Protein biosynthesis, encoded by SAR_RS12200 and SAR_RS12210 and SAR_RS12175 and SAR_RS12090 and unknown gene and SAR_RS02815 and SAR_RS07490 and SAR_RS12145 and SAR_RS02775 and SAR_RS05680 and SAR_RS08740 and SAR_RS06200 and SAR_RS02825 and SAR_RS12160 and SAR_RS01820 and SAR_RS02850 and SAR_RS06085 and SAR_RS10400 and SAR_RS10405 and SAR_RS12135 and SAR_RS12085 and SAR_RS02855 and SAR_RS03165 and SAR_RS09205 and SAR_RS08680 and SAR_RS02475 and SAR_RS09455 and SAR_RS12120 and SAR_RS04900 and SAR_RS08510 and SAR_RS08990 and SAR_RS08460 and (SAR_RS06860 or SAR_RS14920 or SAR_RS08340) and SAR_RS08905 and SAR_RS09260 and SAR_RS08995 and SAR_RS02765 and (SAR_RS02625 or SAR_RS02620) and SAR_RS12110 and SAR_RS06300 and SAR_RS05675 and SAR_RS08815 and SAR_RS12170 and SAR_RS12125 and SAR_RS09010 and (SAR_RS12140 or SAR_RS06865) and SAR_RS01830 and SAR_RS12195 and SAR_RS02580 and SAR_RS12155 and SAR_RS11515 and SAR_RS12185 and SAR_RS06215 and SAR_RS05620 and SAR_RS12190 and SAR_RS12030 and SAR_RS05970 and SAR_RS06390 and SAR_RS12130 and SAR_RS00045 and unknown genes and SAR_RS12115 and SAR_RS12070 and SAR_RS12205 and SAR_RS12180 and SAR_RS14695 and SAR_RS10395 and SAR_RS12035 and SAR_RS12150 and SAR_RS06125 and SAR_RS02820 and SAR_RS12080 and SAR_RS12165 and SAR_RS08745 and SAR_RS00075 and SAR_RS08825.
- → RNA transcription in the cytosol. RNA transcription, encoded by unknown gene and SAR_RS06175 and SAR_RS06210 and SAR_RS07505 and SAR_RS00100 and SAR_RS06355 and unknown gene and SAR_RS12075 and SAR_RS08390 and SAR_RS14690 and SAR_RS02835 and SAR_RS00105 and SAR_RS02840.
Boundary reactions, cytosol, leaves the system: 4-Hydroxy-benzyl alcohol; 5-deoxyribose; 5-Methylthio-D-ribose; S-Adenosyl-4-methylthio-2-oxobutanoate; Hydroquinone; Sodium; Biotin; 5-Deoxyadenosine; teichuronic acid (GlcA + GalNac, 45 repeating unit).
Boundary reactions, cytosol, both ways: 4,5-dihydroxy-2,3-pentanedione; Produced biomass; Peptidoglycan polymer (n-1 subunits); Sulfur.
Boundary reactions, extracellular space, both ways: 2-Oxobutanoate; 5-Aminosalicylic Acid (Mesalamine); 7-Aminoclonazepam; Acetate; N-Acetyl-5-Aminosalicylic Acid; Acetaldehyde; N-acetyl-D-glucosamine; N-Acetylisoniazid; N-acetylneuraminate; (R)-Acetoin; Adenine; Adenosine; Adenosylcobalamin; 2-Oxoglutarate; D-alanine; L-alanine; L-alanyl-L-aspartate; L-alanyl-L-glutamine; L-alanyl-L-glutamate; L-alanylglycine; L-alanyl-L-histidine; L-alanyl-L-leucine; L-alanyl-L-threonine; 7-Amino Nitrozepam; L-arabinose; Arbutin; L-arginine; Arsenobetaine; arsenite; arsenate; L-aspartate; Biotin; benzoate; Benzamide; calcium(2+); Cob(I)alamin; Cadmium; L-cysteinylglycine; Chloramphenicol; Choline; Choline sulfate; Citrate; Chloride; Carbon dioxide; Co2+; L-Carnitine; crotonobetaine; Cu2+; L-cysteine; Cytidine; Clonazepam; 2-deoxyadenosine; Deoxycytidine; Gemcitabine; 2,2-Difluorodeoxyuridine; Deoxyguanosine; Diacetyl; Deoxyinosine; 2-deoxy-D-ribose; Deoxyuridine; Ethanol; formaldehyde; Fe2+; Fe3+; Ferrichrome; Formate; D-Fructose; L-Fucose 1-phosphate; D-Glucose 6-phosphate; D-Galactose; galactitol; D-Glucosamine; gamma-butyrobetaine; D-glucose; D-gluconate; L-glutamine; L-glutamate; Glycine; Glycyl-L-asparagine; Glycyl-L-aspartate; glycine betaine; Glycerol; Glycerol 3-phosphate; Gly-Cys; Glycyl-L-glutamine; Glycyl-L-glutamate; Glycylleucine; Glycyl-L-methionine; Glycylphenylalanine; Glycylproline; Glycyl-L-tyrosine; proton; Water; Hydrogen sulfide; Hg2+; L-histidine; L-isoleucine; Inosine; Isoniazid; potassium; D-lactate; L-lactate; Lactose; L-leucine; L-lysine; L-malate; Maltose; Maltohexaose; maltotriose; D-Mannose; D-Mannose 6-phosphate; methanol; D-Methionine; L-methionine; L-methionyl-L-alanine; L-methionine-R-sulfoxide; L-Methionine Sulfoxide; magnesium; Mn2+; D-Mannitol; Menaquinone 7; Menaquinone 8; Nitrous oxide; Sodium; Nicotinate; Nicotinamide; Nitrosochloramphenicol; Ammonium; nickel; Nitric oxide; Nitrite; Nitrate; Nitrazepam, Benzalin, Neozepam; O2; Ornithine; Lead; Protoheme; hydrogenphosphate; Pimelate; (R)-Pantothenate; Diphosphate; L-proline; Putrescine; R406; R788 (Fostamatinib); D-ribose; Riboflavin; Salicin; D-glucitol; D-serine.
Boundary reactions, extracellular space, both ways: L-serine; Siroheme; sulfate; Spermidine; Succinate; Sucrose; Thiamin; Thymidine; trimethylamine; Trimethylamine N-oxide; Trehalose; uracil; Urea; Uridine; L-valine; Xanthine; Zinc.

Genes: SAR_RS10425, SAR_RS10420, SAR_RS02380, SAR_RS09020, SAR_RS06180, SAR_RS01825, SAR_RS11390, SAR_RS06265, SAR_RS00025, SAR_RS02440, SAR_RS00030, SAR_RS08395, SAR_RS09115, SAR_RS08045, SAR_RS00010, SAR_RS06975, SAR_RS00005, SAR_RS06970, SAR_RS07580, SAR_RS06065, SAR_RS08515, SAR_RS08040, SAR_RS12200, SAR_RS12210, SAR_RS12175, SAR_RS12090, SAR_RS02815, SAR_RS07490, SAR_RS12145, SAR_RS02775, SAR_RS05680, SAR_RS08740, SAR_RS06200, SAR_RS02825, SAR_RS12160, SAR_RS01820, SAR_RS02850, SAR_RS06085, SAR_RS10400, SAR_RS10405, SAR_RS12135, SAR_RS12085, SAR_RS02855, SAR_RS03165, SAR_RS09205, SAR_RS08680, SAR_RS02475, SAR_RS09455, SAR_RS12120, SAR_RS04900, SAR_RS08510, SAR_RS08990, SAR_RS08460, SAR_RS06860, SAR_RS14920, SAR_RS08340, SAR_RS08905, SAR_RS09260, SAR_RS08995, SAR_RS02765, SAR_RS02625, SAR_RS02620, SAR_RS12110, SAR_RS06300, SAR_RS05675, SAR_RS08815, SAR_RS12170, SAR_RS12125, SAR_RS09010, SAR_RS12140, SAR_RS06865, SAR_RS01830, SAR_RS12195, SAR_RS02580, SAR_RS12155, SAR_RS11515, SAR_RS12185, SAR_RS06215, SAR_RS05620, SAR_RS12190, SAR_RS12030, SAR_RS05970, SAR_RS06390, SAR_RS12130, SAR_RS00045, SAR_RS12115, SAR_RS12070, SAR_RS12205, SAR_RS12180, SAR_RS14695, SAR_RS10395, SAR_RS12035, SAR_RS12150, SAR_RS06125, SAR_RS02820, SAR_RS12080, SAR_RS12165, SAR_RS08745, SAR_RS00075, SAR_RS08825, SAR_RS06175, SAR_RS06210, SAR_RS07505, SAR_RS00100, SAR_RS06355, SAR_RS12075, SAR_RS08390, SAR_RS14690, SAR_RS02835, SAR_RS00105, SAR_RS02840